Cofactor and Prosthetic Group Biosynthesis in an organism or community that the file does not name
Subsystem of lane122s000519_bin.2.s (franciscozorrilla/soil_auxo), a genome-scale metabolic model of an organism or community that the file does not name. It holds 85 reactions and 85 genes.
The model file names no subsystems; reactions are grouped by the subsystem or pathway that their identifiers have in BiGG, VMH, KEGG or MetaCyc, so a group may be only a fragment of its pathway.

reaction | equation | compartment | EC | gene rule | PMID
4-amino-4-deoxychorismate synthase | Chorismate + L-Glutamine => 4-amino-4-deoxychorismate + L-Glutamate | cytosol | 2.6.1.85 | NODE_12_length_55288_cov_87_923475_8 and NODE_12_length_55288_cov_87_923475_9 | -
4-aminobenzoate synthase | 4-amino-4-deoxychorismate => 4-Aminobenzoate + H+ + Pyruvate | cytosol | 4.1.3.38 | NODE_12_length_55288_cov_87_923475_7 or NODE_3_length_725751_cov_64_567532_156 | -
1-deoxy-D-xylulose 5-phosphate synthase | Glyceraldehyde 3-phosphate + H+ + Pyruvate => CO2 + 1-deoxy-D-xylulose 5-phosphate | cytosol | 2.2.1.7 | NODE_3_length_725751_cov_64_567532_438 | -
1-deoxy-D-xylulose reductoisomerase | 1-deoxy-D-xylulose 5-phosphate + H+ + NADPH => 2-C-methyl-D-erythritol 4-phosphate + NADP+ | cytosol | 1.1.1.267 | NODE_2_length_783444_cov_68_266427_87 | -
2-C-methyl-D-erythritol 4-phosphate cytidylyltransferase | 2-C-methyl-D-erythritol 4-phosphate + CTP + H+ => 4-(cytidine 5'-diphospho)-2-C-methyl-D-erythritol + Diphosphate | cytosol | 2.7.7.60 | NODE_11_length_62380_cov_86_546153_72 | -
4-(cytidine 5'-diphospho)-2-C-methyl-D-erythritol kinase | 4-(cytidine 5'-diphospho)-2-C-methyl-D-erythritol + ATP => 2-phospho-4-(cytidine 5'-diphospho)-2-C-methyl-D-erythritol + ADP + H+ | cytosol | 2.7.1.148 | NODE_12_length_55288_cov_87_923475_37 | -
2-C-methyl-D-erythritol 2,4-cyclodiphosphate synthase | 2-phospho-4-(cytidine 5'-diphospho)-2-C-methyl-D-erythritol => 2-C-methyl-D-erythritol 2,4-cyclodiphosphate + CMP | cytosol | 4.6.1.12 | NODE_11_length_62380_cov_86_546153_71 | -
2C-methyl-D-erythritol 2,4 cyclodiphosphate dehydratase | 2-C-methyl-D-erythritol 2,4-cyclodiphosphate + NADH => 1-hydroxy-2-methyl-2-(E)-butenyl 4-diphosphate + H2O + NAD+ | cytosol | - | NODE_3_length_725751_cov_64_567532_361 | -
1-hydroxy-2-methyl-2-(E)-butenyl 4-diphosphate reductase (dmpp) | 1-hydroxy-2-methyl-2-(E)-butenyl 4-diphosphate + H+ + NADH => Dimethylallyl diphosphate + H2O + NAD+ | cytosol | 1.17.1.2 | NODE_3_length_725751_cov_64_567532_349 or NODE_3_length_725751_cov_64_567532_574 | -
Dimethylallyltranstransferase | Dimethylallyl diphosphate + Isopentenyl diphosphate => Geranyl diphosphate + Diphosphate | cytosol | 2.5.1.1 | NODE_3_length_725751_cov_64_567532_437 | -
Geranyltranstransferase | Geranyl diphosphate + Isopentenyl diphosphate => Farnesyl diphosphate + Diphosphate | cytosol | 2.5.1.10 | NODE_3_length_725751_cov_64_567532_437 | -
Octaprenyl pyrophosphate synthase | Farnesyl diphosphate + 5 Isopentenyl diphosphate => All-trans-Octaprenyl diphosphate + 5 Diphosphate | cytosol | 2.5.1.90 | - | -
Undecaprenyl diphosphate synthase | Farnesyl diphosphate + 8 Isopentenyl diphosphate + H+ => 8 Diphosphate + Undecaprenyl diphosphate | cytosol | 2.5.1.31 | - | -
Isopentenyl-diphosphate D-isomerase | Isopentenyl diphosphate <=> Dimethylallyl diphosphate | cytosol | 5.3.3.2 | NODE_3_length_725751_cov_64_567532_575 | -
1-hydroxy-2-methyl-2-(E)-butenyl 4-diphosphate reductase (ipdp) | 1-hydroxy-2-methyl-2-(E)-butenyl 4-diphosphate + H+ + NADH => H2O + Isopentenyl diphosphate + NAD+ | cytosol | 1.17.1.2 | NODE_3_length_725751_cov_64_567532_349 or NODE_3_length_725751_cov_64_567532_574 | -
Thiazole phosphate synthesis | ATP + L-Cysteine + 1-deoxy-D-xylulose 5-phosphate + L-Tyrosine => 4-Hydroxy-benzyl alcohol + 4-Methyl-5-(2-phosphoethyl)-thiazole + L-Alanine + AMP + CO2 + H2O + H+ + Diphosphate | cytosol | - | NODE_2_length_783444_cov_68_266427_314 or (NODE_2_length_783444_cov_68_266427_314 and NODE_3_length_725751_cov_64_567532_137) or (NODE_2_length_783444_cov_68_266427_314 and NODE_4_length_238119_cov_77_412310_127) or (NODE_2_length_783444_cov_68_266427_534 and NODE_3_length_725751_cov_64_567532_137) | -
Thiamine-phosphate diphosphorylase | 2-Methyl-4-amino-5-hydroxymethylpyrimidine diphosphate + 4-Methyl-5-(2-phosphoethyl)-thiazole + H+ => Diphosphate + Thiamin monophosphate | cytosol | 2.5.1.3 | NODE_1_length_853921_cov_84_003566_718 or NODE_2_length_783444_cov_68_266427_538 | -
Thiamine-phosphate kinase | ATP + Thiamin monophosphate => ADP + Thiamine diphosphate | cytosol | 2.7.4.16 | NODE_13_length_45564_cov_67_506628_47 | -
Dihydrofolate synthase | ATP + Dihydropteroate + L-Glutamate => ADP + 7,8-Dihydrofolate + H+ + Phosphate | cytosol | 6.3.2.12, 6.3.2.17 | NODE_3_length_725751_cov_64_567532_81 | -
Dihydrofolate reductase | 7,8-Dihydrofolate + H+ + NADPH <=> NADP+ + 5,6,7,8-Tetrahydrofolate | cytosol | 1.5.1.3 | NODE_3_length_725751_cov_64_567532_689 | -
Glutamyl-tRNA synthetase | ATP + L-Glutamate + TRNA (Glu) => AMP + L-Glutamyl-tRNA(Glu) + Diphosphate | cytosol | 6.1.1.17, 6.1.1.24 | NODE_11_length_62380_cov_86_546153_70 | -
Glutamyl-tRNA reductase | L-Glutamyl-tRNA(Glu) + H+ + NADPH => L-Glutamate 1-semialdehyde + NADP+ + TRNA (Glu) | cytosol | 1.2.1.70 | NODE_3_length_725751_cov_64_567532_71 | -
Glutamate-1-semialdehyde aminotransferase | L-Glutamate 1-semialdehyde <=> 5-Amino-4-oxopentanoate | cytosol | 5.4.3.8 | NODE_3_length_725751_cov_64_567532_76 or NODE_6_length_203114_cov_75_862872_214 | -
Porphobilinogen synthase | 2 5-Amino-4-oxopentanoate => 2 H2O + H+ + Porphobilinogen | cytosol | 4.2.1.24 | NODE_2_length_783444_cov_68_266427_509 or NODE_3_length_725751_cov_64_567532_75 | -
Hydroxymethylbilane synthase | H2O + 4 Porphobilinogen => Hydroxymethylbilane + 4 Ammonium | cytosol | 2.5.1.61, 4.3.1.8 | NODE_3_length_725751_cov_64_567532_73 | -
Uroporphyrinogen-III synthase | Hydroxymethylbilane => H2O + Uroporphyrinogen III | cytosol | 4.2.1.75 | NODE_14_length_43689_cov_64_144547_37 or NODE_3_length_725751_cov_64_567532_74 | -
Uroporphyrinogen methyltransferase | 2 S-Adenosyl-L-methionine + Uroporphyrinogen III => 2 S-Adenosyl-L-homocysteine + Dihydrosirohydrochlorin + H+ | cytosol | 2.1.1.107 | NODE_14_length_43689_cov_64_144547_37 | -
Sirohydrochlorin dehydrogenase (NAD) | Dihydrosirohydrochlorin + NAD+ => H+ + NADH + Sirohydrochlorin | cytosol | 1.3.1.76 | - | -
Sirohydrochlorin ferrochelatase | Fe2+ + Sirohydrochlorin => 3 H+ + Siroheme | cytosol | 4.99.1.4 | - | -
Uroporphyrinogen decarboxylase (uroporphyrinogen III) | 4 H+ + Uroporphyrinogen III => 4 CO2 + Coproporphyrinogen III | cytosol | 4.1.1.37 | NODE_2_length_783444_cov_68_266427_673 | -
Coproporphyrinogen oxidase (O2 required) | Coproporphyrinogen III + 2 H+ + O2 => 2 CO2 + 2 H2O + Protoporphyrinogen IX | cytosol | 1.3.3.3 | NODE_2_length_783444_cov_68_266427_700 or NODE_3_length_725751_cov_64_567532_315 | -
Protoporphyrinogen oxidase (aerobic) | 1.5 O2 + Protoporphyrinogen IX => 3 H2O + Protoporphyrin | cytosol | 1.3.3.4 | NODE_1_length_853921_cov_84_003566_574 or NODE_2_length_783444_cov_68_266427_671 | -
Pyridoxal 5-phosphate synthase | Glyceraldehyde 3-phosphate + L-Glutamine + D-Ribulose 5-phosphate <=> L-Glutamate + 3 H2O + H+ + Phosphate + Pyridoxal 5'-phosphate | cytosol | 4.3.3.6 | - | -
Pyridoxal 5-phosphate phosphatase | H2O + Pyridoxal 5'-phosphate => Phosphate + Pyridoxal | cytosol | 3.1.3.74 | NODE_1_length_853921_cov_84_003566_513 or NODE_2_length_783444_cov_68_266427_594 or NODE_8_length_106862_cov_88_292288_52 | -
S-adenosylmethione:2-demethylmenaquinone methyltransferase | 2-Demethylmenaquinone 8 + S-Adenosyl-L-methionine => S-Adenosyl-L-homocysteine + H+ + Menaquinone 8 | cytosol | - | NODE_3_length_725751_cov_64_567532_722 | -
5-amino-6-(5-phosphoribosylamino)uracil reductase | 5-Amino-6-(5'-phosphoribosylamino)uracil + H+ + NADPH => 5-Amino-6-(5'-phosphoribitylamino)uracil + NADP+ | cytosol | 1.1.1.193 | NODE_1_length_853921_cov_84_003566_768 | -
Pyrimidine phosphatase | 5-Amino-6-(5'-phosphoribitylamino)uracil + H2O => 4-(1-D-Ribitylamino)-5-aminouracil + Phosphate | cytosol | 3.1.3.-, 3.1.3.104 | - | -
Riboflavin synthase | 4-(1-D-Ribitylamino)-5-aminouracil + 3,4-dihydroxy-2-butanone 4-phosphate => 6,7-Dimethyl-8-(1-D-ribityl)lumazine + 2 H2O + Phosphate | cytosol | 2.5.1.78, 2.5.1.9 | NODE_3_length_725751_cov_64_567532_535 and NODE_3_length_725751_cov_64_567532_537 | -
Riboflavin synthase | 2 6,7-Dimethyl-8-(1-D-ribityl)lumazine => 4-(1-D-Ribitylamino)-5-aminouracil + Riboflavin C17H20N4O6 | cytosol | 2.5.1.9 | NODE_3_length_725751_cov_64_567532_535 and NODE_3_length_725751_cov_64_567532_537 | -
Riboflavin kinase | ATP + Riboflavin C17H20N4O6 => ADP + FMN C17H19N4O9P + H+ | cytosol | 2.7.1.26 | NODE_2_length_783444_cov_68_266427_71 | -
FMN adenylyltransferase | ATP + FMN C17H19N4O9P + H+ => FAD + Diphosphate | cytosol | 2.7.7.2 | NODE_2_length_783444_cov_68_266427_71 | -
FMN reductase | FMN C17H19N4O9P + H+ + NADH => Reduced FMN + NAD+ | cytosol | 1.5.1.-, 1.5.1.36, 1.5.1.39, 1.5.1.41, 1.5.1.42 | NODE_1_length_853921_cov_84_003566_622 | -
FMN reductase | FMN C17H19N4O9P + H+ + NADPH => Reduced FMN + NADP+ | cytosol | 1.5.1.-, 1.5.1.38, 1.5.1.39 | NODE_1_length_853921_cov_84_003566_622 | -
Aspartate 1-decarboxylase | L-Aspartate + H+ => Beta-Alanine + CO2 | cytosol | 4.1.1.11, 4.1.1.15 | NODE_2_length_783444_cov_68_266427_611 or NODE_3_length_725751_cov_64_567532_623 | -
Pantothenate synthase | Beta-Alanine + ATP + (R)-Pantoate => AMP + H+ + (R)-Pantothenate + Diphosphate | cytosol | 6.3.2.1 | NODE_3_length_725751_cov_64_567532_622 | -
Pantothenate kinase | ATP + (R)-Pantothenate => D-4'-Phosphopantothenate + ADP + H+ | cytosol | 2.7.1.33 | NODE_12_length_55288_cov_87_923475_13 or NODE_3_length_725751_cov_64_567532_491 | -
L-aspartate oxidase | L-Aspartate + O2 => Hydrogen peroxide + H+ + Iminoaspartate | cytosol | 1.4.3.16 | NODE_3_length_725751_cov_64_567532_102 | -
Quinolinate synthase | Dihydroxyacetone phosphate + Iminoaspartate => 2 H2O + Phosphate + Quinolinate | cytosol | 2.5.1.72 | NODE_3_length_725751_cov_64_567532_104 | -
Nicotinate-nucleotide diphosphorylase (carboxylating) | 2 H+ + 5-Phospho-alpha-D-ribose 1-diphosphate + Quinolinate => CO2 + Nicotinate D-ribonucleotide + Diphosphate | cytosol | 2.4.2.19 | NODE_3_length_725751_cov_64_567532_103 | -
Biotin synthase | Dethiobiotin + 2 Sulfur <=> Biotin + Hydrogen sulfide | cytosol | 2.8.1.6 | NODE_3_length_725751_cov_64_567532_322 | -
3,4-Dihydroxy-2-butanone-4-phosphate synthase | D-Ribulose 5-phosphate => 3,4-dihydroxy-2-butanone 4-phosphate + Formate | cytosol | 4.1.99.12 | NODE_1_length_853921_cov_84_003566_767 or NODE_3_length_725751_cov_64_567532_536 | -
Glutathione oxidoreductase | Oxidized glutathione + H+ + NADPH <=> 2 Reduced glutathione + NADP+ | cytosol | 1.8.1.7 | - | -
GTP cyclohydrolase I | GTP + H2O => 2-Amino-4-hydroxy-6-(erythro-1,2,3-trihydroxypropyl)dihydropteridine triphosphate + Formate + H+ | cytosol | 3.5.4.16 | NODE_3_length_725751_cov_64_567532_586 | -
GTP diphosphokinase | ATP + GTP => AMP + Guanosine 3'-diphosphate 5'-triphosphate + H+ | cytosol | 2.7.6.5 | NODE_3_length_725751_cov_64_567532_128 | -
Guanosine 3'-diphosphate 5'-triphosphate 3'-diphosphatase | Guanosine 3'-diphosphate 5'-triphosphate + H2O => GTP + Diphosphate | cytosol | 3.1.7.2 | - | -
Hydroxyethylthiazole kinase | 4-Methyl-5-(2-hydroxyethyl)-thiazole + ATP => 4-Methyl-5-(2-phosphoethyl)-thiazole + ADP + H+ | cytosol | 2.7.1.50 | NODE_1_length_853921_cov_84_003566_719 | -
Hydroxymethylpyrimidine kinase (ATP) | 4-Amino-5-hydroxymethyl-2-methylpyrimidine + ATP => 4-Amino-2-methyl-5-phosphomethylpyrimidine + ADP + H+ | cytosol | 2.7.1.49 | NODE_1_length_853921_cov_84_003566_686 or NODE_2_length_783444_cov_68_266427_533 | -
Phosphomethylpyrimidine kinase | 4-Amino-2-methyl-5-phosphomethylpyrimidine + ATP => 2-Methyl-4-amino-5-hydroxymethylpyrimidine diphosphate + ADP | cytosol | 2.7.4.7 | NODE_1_length_853921_cov_84_003566_686 or NODE_2_length_783444_cov_68_266427_533 | -
2-Methyl-4-amino-5-hydroxymethylpyrimidine diphosphatase | 2-Methyl-4-amino-5-hydroxymethylpyrimidine diphosphate + H2O => 4-Amino-2-methyl-5-phosphomethylpyrimidine + H+ + Phosphate | cytosol | - | NODE_8_length_106862_cov_88_292288_52 | -
Isochorismate synthase | Chorismate <=> Isochorismate | cytosol | 5.4.4.2 | NODE_4_length_238119_cov_77_412310_244 or NODE_9_length_89933_cov_82_532719_50 | -
Isochorismatase | H2O + Isochorismate => 2,3-Dihydro-2,3-dihydroxybenzoate + Pyruvate | cytosol | 3.3.2.1 | NODE_9_length_89933_cov_82_532719_48 | -
2,3-dihydro-2,3-dihydroxybenzoate dehydrogenase | 2,3-Dihydro-2,3-dihydroxybenzoate + NAD+ <=> 2,3-Dihydroxybenzoate + H+ + NADH | cytosol | 1.3.1.28 | NODE_9_length_89933_cov_82_532719_51 | -
2,3-dihydroxybenzoate adenylate synthase | 2,3-Dihydroxybenzoate + ATP + H+ => (2,3-Dihydroxybenzoyl)adenylate + Diphosphate | cytosol | 2.7.7.58 | NODE_9_length_89933_cov_82_532719_49 | -
Enterochelin synthase | 3 (2,3-Dihydroxybenzoyl)adenylate + 3 L-seryl-AMP => 6 AMP + Enterochelin + 10 H+ | cytosol | - | - | -
Lipoate-ATP adenylate transferase | ATP + Lipoate + H+ => Lipoyl-AMP + Diphosphate | cytosol | 2.7.7.63, 6.3.1.20 | NODE_2_length_783444_cov_68_266427_664 | -
Lipoyl-adenylate protein ligase | Lipoyl-AMP => AMP + Lipoate (protein bound) | cytosol | - | NODE_2_length_783444_cov_68_266427_664 | -
3-methyl-2-oxobutanoate hydroxymethyltransferase | 3-Methyl-2-oxobutanoate + H2O + 5,10-Methylenetetrahydrofolate => 2-Dehydropantoate + 5,6,7,8-Tetrahydrofolate | cytosol | 2.1.2.11 | NODE_3_length_725751_cov_64_567532_621 | -
2-dehydropantoate 2-reductase | 2-Dehydropantoate + H+ + NADPH => NADP+ + (R)-Pantoate | cytosol | 1.1.1.169 | NODE_2_length_783444_cov_68_266427_236 | -
NAD diphosphatase | H2O + NAD+ => AMP + 2 H+ + NMN | cytosol | 3.6.1.22, 3.6.1.9 | NODE_1_length_853921_cov_84_003566_361 or NODE_7_length_117578_cov_88_367835_56 | -
Nicotinamide-nucleotide adenylyltransferase | ATP + H+ + NMN => NAD+ + Diphosphate | cytosol | 2.7.7.1, 2.7.7.18 | NODE_3_length_725751_cov_64_567532_300 | -
NAD kinase | ATP + NAD+ => ADP + H+ + NADP+ | cytosol | 2.7.1.23 | NODE_2_length_783444_cov_68_266427_543 | -
NAD nucleosidase | H2O + NAD+ => ADPribose + H+ + Nicotinamide | cytosol | 3.2.2.5, 3.2.2.6, 3.5.1.- | - | -
Nicotinamidase | H2O + Nicotinamide => Nicotinate + Ammonium | cytosol | 3.5.1.19 | NODE_16_length_18201_cov_76_465626_12 or NODE_1_length_853921_cov_84_003566_119 | -
NAD synthase (nh3) | ATP + Deamino-NAD+ + Ammonium => AMP + H+ + NAD+ + Diphosphate | cytosol | 6.3.1.5, 6.3.5.1 | NODE_5_length_205896_cov_86_053100_40 | -
Phosphopantothenoylcysteine decarboxylase | N-((R)-4-Phosphopantothenoyl)-L-cysteine + H+ => CO2 + Pantetheine 4'-phosphate | cytosol | 4.1.1.36 | NODE_2_length_783444_cov_68_266427_171 | -
Pantetheine-phosphate adenylyltransferase | ATP + H+ + Pantetheine 4'-phosphate => Dephospho-CoA + Diphosphate | cytosol | 2.7.7.3 | NODE_2_length_783444_cov_68_266427_245 | -
Dephospho-CoA kinase | ATP + Dephospho-CoA => ADP + CoA + H+ | cytosol | 2.7.1.24 | NODE_4_length_238119_cov_77_412310_72 | -
(L-seryl)adenylate synthase | ATP + H+ + L-Serine <=> Diphosphate + L-seryl-AMP | cytosol | - | NODE_7_length_117578_cov_88_367835_53 | -
O-succinylbenzoate-CoA synthase | 2-Succinyl-6-hydroxy-2,4-cyclohexadiene-1-carboxylate => H2O + O-Succinylbenzoate | cytosol | 4.2.1.113 | NODE_4_length_238119_cov_77_412310_239 | -
O-succinylbenzoate-CoA ligase | ATP + CoA + O-Succinylbenzoate => AMP + Diphosphate + O-Succinylbenzoyl-CoA | cytosol | 6.2.1.26 | NODE_4_length_238119_cov_77_412310_240 | -
Naphthoate synthase | O-Succinylbenzoyl-CoA => CoA + 1,4-Dihydroxy-2-naphthoate | cytosol | 4.1.3.36 | NODE_4_length_238119_cov_77_412310_241 | -
Tyrosine lyase | S-Adenosyl-L-methionine + NADPH + L-Tyrosine => P-Cresol + 5'-Deoxyadenosine + Dehydroglycine + H+ + L-Methionine + NADP+ | cytosol | 4.1.99.19 | NODE_2_length_783444_cov_68_266427_535 | -
5'-deoxyadenosine nuclosidase | 5'-Deoxyadenosine + H2O => 5'-deoxyribose + Adenine | cytosol | - | - | -
Pyridoxine 5-phosphate phosphatase | H2O + Pyridoxine 5'-phosphate => Phosphate + Pyridoxine | cytosol | 3.1.3.74 | NODE_2_length_783444_cov_68_266427_594 | -
Pyridoxine kinase | ATP + Pyridoxine => ADP + H+ + Pyridoxine 5'-phosphate | cytosol | 2.7.1.35 | - | -

Genes: NODE_8_length_106862_cov_88_292288_52, NODE_12_length_55288_cov_87_923475_7, NODE_3_length_725751_cov_64_567532_156, NODE_12_length_55288_cov_87_923475_8, NODE_12_length_55288_cov_87_923475_9, NODE_3_length_725751_cov_64_567532_722, NODE_1_length_853921_cov_84_003566_768, NODE_2_length_783444_cov_68_266427_611, NODE_3_length_725751_cov_64_567532_623, NODE_3_length_725751_cov_64_567532_102, NODE_3_length_725751_cov_64_567532_322, NODE_12_length_55288_cov_87_923475_37, NODE_2_length_783444_cov_68_266427_700, NODE_3_length_725751_cov_64_567532_315, NODE_1_length_853921_cov_84_003566_767, NODE_3_length_725751_cov_64_567532_536, NODE_9_length_89933_cov_82_532719_51, NODE_9_length_89933_cov_82_532719_49, NODE_3_length_725751_cov_64_567532_689, NODE_3_length_725751_cov_64_567532_81, NODE_3_length_725751_cov_64_567532_437, NODE_3_length_725751_cov_64_567532_349, NODE_3_length_725751_cov_64_567532_574, NODE_4_length_238119_cov_77_412310_72, NODE_2_length_783444_cov_68_266427_236, NODE_2_length_783444_cov_68_266427_87, NODE_3_length_725751_cov_64_567532_438, NODE_2_length_783444_cov_68_266427_71, NODE_1_length_853921_cov_84_003566_622, NODE_3_length_725751_cov_64_567532_76, NODE_6_length_203114_cov_75_862872_214, NODE_3_length_725751_cov_64_567532_71, NODE_11_length_62380_cov_86_546153_70, NODE_3_length_725751_cov_64_567532_586, NODE_3_length_725751_cov_64_567532_128, NODE_1_length_853921_cov_84_003566_719, NODE_3_length_725751_cov_64_567532_73, NODE_1_length_853921_cov_84_003566_686, NODE_2_length_783444_cov_68_266427_533, NODE_4_length_238119_cov_77_412310_244, NODE_9_length_89933_cov_82_532719_50, NODE_9_length_89933_cov_82_532719_48, NODE_3_length_725751_cov_64_567532_575, NODE_2_length_783444_cov_68_266427_664, NODE_3_length_725751_cov_64_567532_361, NODE_11_length_62380_cov_86_546153_71, NODE_11_length_62380_cov_86_546153_72, NODE_3_length_725751_cov_64_567532_621, NODE_1_length_853921_cov_84_003566_361, NODE_7_length_117578_cov_88_367835_56, NODE_2_length_783444_cov_68_266427_543, NODE_5_length_205896_cov_86_053100_40, NODE_3_length_725751_cov_64_567532_300, NODE_16_length_18201_cov_76_465626_12, NODE_1_length_853921_cov_84_003566_119, NODE_3_length_725751_cov_64_567532_103, NODE_4_length_238119_cov_77_412310_241, NODE_3_length_725751_cov_64_567532_622, NODE_2_length_783444_cov_68_266427_594, NODE_12_length_55288_cov_87_923475_13, NODE_3_length_725751_cov_64_567532_491, NODE_2_length_783444_cov_68_266427_509, NODE_3_length_725751_cov_64_567532_75, NODE_2_length_783444_cov_68_266427_171, NODE_1_length_853921_cov_84_003566_574, NODE_2_length_783444_cov_68_266427_671, NODE_2_length_783444_cov_68_266427_245, NODE_1_length_853921_cov_84_003566_513, NODE_3_length_725751_cov_64_567532_104, NODE_3_length_725751_cov_64_567532_535, NODE_3_length_725751_cov_64_567532_537, NODE_7_length_117578_cov_88_367835_53, NODE_4_length_238119_cov_77_412310_240, NODE_4_length_238119_cov_77_412310_239, NODE_2_length_783444_cov_68_266427_314, NODE_3_length_725751_cov_64_567532_137, NODE_4_length_238119_cov_77_412310_127, NODE_2_length_783444_cov_68_266427_534, NODE_13_length_45564_cov_67_506628_47, NODE_1_length_853921_cov_84_003566_718, NODE_2_length_783444_cov_68_266427_538, NODE_2_length_783444_cov_68_266427_535, NODE_14_length_43689_cov_64_144547_37, NODE_3_length_725751_cov_64_567532_74, NODE_2_length_783444_cov_68_266427_673